A KEGG organism pathway
Organism: Brucella suis bv. 3 (Prokaryotes > Bacteria > Alphaproteobacteria > Brucella)
Derived from the reference map by orthology, which does not show that the pathway is active here.

[Genes]
* DK67_3065: 16S ribosomal RNA [K01977]
* DK67_488: 16S ribosomal RNA [K01977]
* DK67_687: 16S ribosomal RNA [K01977]
* DK67_3062: 23S ribosomal RNA [K01980]
* DK67_491: 23S ribosomal RNA [K01980]
* DK67_690: 23S ribosomal RNA [K01980]
* DK67_3061: 5S ribosomal RNA [K01985]
* DK67_492: 5S ribosomal RNA [K01985]
* DK67_691: 5S ribosomal RNA [K01985]
* rpsA (DK67_163): ribosomal protein S1 [K02945]
* rpsB (DK67_1128): ribosomal protein S2 [K02967]
* rpsC (DK67_1067): ribosomal protein S3 [K02982]
* rpsD (DK67_1736): ribosomal protein S4 [K02986]
* rpsE (DK67_1078): ribosomal protein S5 [K02988]
* rpsF (DK67_1385): ribosomal protein S6 [K02990]
* rpsG (DK67_1057): ribosomal protein S7 [K02992]
* DK67_1075: ribosomal S8 family protein [K02994]
* DK67_1698: ribosomal S9/S16 family protein [K02996]
* rpsJ (DK67_1060): ribosomal protein S10 [K02946]
* rpsK (DK67_1084): 30S ribosomal protein S11 [K02948]
* rpsL (DK67_1056): ribosomal protein S12 [K02950]
* rpsM (DK67_1083): 30S ribosomal protein S13 [K02952]
* DK67_1074: ribosomal S14p/S29e family protein [K02954]
* rpsO (DK67_206): ribosomal protein S15 [K02956]
* rpsP (DK67_526): ribosomal protein S16 [K02959]
* rpsQ (DK67_1070): 30S ribosomal protein S17 [K02961]
* rpsR (DK67_1384): ribosomal protein S18 [K02963]
* rpsS (DK67_1065): ribosomal protein S19 [K02965]
* rpsT (DK67_188): ribosomal protein S20 [K02968]
* rpsU (DK67_2918): ribosomal protein S21 [K02970]
* rplA (DK67_1050): ribosomal protein L1 [K02863]
* rplB (DK67_1064): ribosomal protein L2 [K02886]
* rplC (DK67_1061): 50S ribosomal protein L3 [K02906]
* rplD (DK67_1062): 50S ribosomal protein L4 [K02926]
* DK67_1073: ribosomal L5 family protein [K02931]
* rplF (DK67_1076): ribosomal protein L6 [K02933]
* rplI (DK67_1382): ribosomal protein L9 [K02939]
* rplJ (DK67_1051): 50S ribosomal protein L10 [K02864]
* rplK (DK67_1049): ribosomal protein L11 [K02867]
* rplL (DK67_1052): ribosomal protein L7/L12 [K02935]
* rplM (DK67_1699): ribosomal protein L13 [K02871]
* rplN (DK67_1071): ribosomal protein L14 [K02874]
* rplO (DK67_1080): ribosomal protein L15 [K02876]
* rplP (DK67_1068): ribosomal protein L16 [K02878]
* rplQ (DK67_1086): ribosomal protein L17 [K02879]
* rplR (DK67_1077): ribosomal protein L18 [K02881]
* rplS (DK67_447): ribosomal protein L19 [K02884]
* rplT (DK67_250): ribosomal protein L20 [K02887]
* rplU (DK67_501): ribosomal protein L21 [K02888]
* rplV (DK67_1066): ribosomal protein L22 [K02890]
* rplW (DK67_1063): 50S ribosomal protein L23 [K02892]
* rplX (DK67_1072): ribosomal protein L24 [K02895]
* DK67_786: ribosomal protein L25, Ctc-form [K02897]
* rpmA (DK67_502): ribosomal protein L27 [K02899]
* rpmB (DK67_350): ribosomal protein L28 [K02902]
* rpmC (DK67_1069): ribosomal protein L29 [K02904]
* rpmD (DK67_1079): ribosomal protein L30 [K02907]
* rpmE (DK67_619): ribosomal protein L31 [K02909]
* rpmF (DK67_570): ribosomal protein L32 [K02911]
* rpmG (DK67_2603): ribosomal protein L33 [K02913]
* rpmI (DK67_251): ribosomal protein L35 [K02916]

Name of this pathway: Ribosome - Brucella suis bv. 3
KEGG pathway bsz03010
Class: Genetic Information Processing > Translation
